# Phenylalanine metabolism - Ligilactobacillus salivarius UCC118
KEGG pathway lsl00360
Organism: Ligilactobacillus salivarius UCC118 (Prokaryotes > Bacteria > Bacilli > Ligilactobacillus)
Derived from the reference map by orthology, which does not show that the pathway is active here.
Class: Metabolism > Amino acid metabolism

Reactions
* (3S)-3-Hydroxyadipyl-CoA => 3-Oxoadipyl-CoA. (3S)-3-Hydroxyadipyl-CoA + NAD+ <=> 3-Oxoadipyl-CoA + NADH + H+ (R06941, EC 1.1.1.157). Catalysed by 3-hydroxybutyryl-CoA dehydrogenase: LSL_0136.
* D-Phenylalanine <=> Phenylpyruvate. D-Phenylalanine + 2-Oxoglutarate <=> Phenylpyruvate + D-Glutamate (R01582, EC 2.6.1.21). Catalysed by D-alanine transaminase: LSL_1670.
* Phenylethyl alcohol <=> Phenylacetaldehyde. Phenylethyl alcohol + NAD+ <=> Phenylacetaldehyde + NADH + H+ (R02611, EC 1.1.1.90). Catalysed by aryl-alcohol dehydrogenase: adhC (LSL_1748).
